Cell wall biosynthesis in Clostridium perfringens D str JGS1721
Subsystem of AGORA2 Clostridium perfringens D str JGS1721, a genome-scale metabolic model of Clostridium perfringens D str JGS1721, version 2.01. It holds 40 reactions and 33 genes.

1. R07384
   CMP + 2 H+ + Plasmenylethanolamine <-> 1-Alkenyl-2-acylglycerol + CDP-ethanolamine(1-)  (cytosol)
   Genes: mraY [WP_003458662.1] or CJD_RS11535
   MetaNetX MNXR17268

2. Plasmenylethanolamine ethanolamine phosphohydrolase
   H2O + Plasmenylethanolamine <-> 1-Alkenyl-2-acylglycerol + O-phosphonatoethanaminium(1-)  (cytosol)
   Genes: WP_003474878.1
   MetaNetX MNXR17265

3. CDP-glycerol polyglycerophosphate glycerophosphotransferase
   N-Acetyl-beta-D-mannosaminyl-1,4-N-acetyl-D- glucosaminyldiphosphoundecaprenol + 45 CDPglycerol <-> 45 CMP + 45 H+ + Prenol-45n teichoic acid  (cytosol)
   Genes: CJD_RS03475 and unknown gene
   MetaNetX MNXR28650

4. D-alanine-polyphosphoribitol ligase
   45 D-alanine + 45 ATP + Prenol-45n teichoic acid -> 45 AMP + 45 H2O + 45 Diphosphate + Prenol-45n teichoic acid-alanine substituted  (cytosol)
   MetaNetX MNXR28649

5. Teichoic acid D-alanine substituted export
   Peptidoglycan polymer (n-1 subunits) + Prenol-45n teichoic acid-alanine substituted <-> glycerol teichoic acid (n=45), linked, D-ala substituted + Undecaprenyl phosphate  (cytosol)
   Genes: unknown gene and CJD_RS15100
   MetaNetX MNXR28654

6. UDP-N-acetylglucosamine:undecaprenylphosphate N-acetylglucosamine -1-phosphate transferase, EC 2.7.8.33
   UDP-N-acetyl-alpha-D-glucosamine(2-) + Undecaprenyl phosphate -> UMP + Undecaprenyl diphospho N-acetyl-glucosamine  (cytosol)
   MetaNetX MNXR81467

7. Minor teichoic acid synthesis (n=30)
   H2O + 30 UDP-N-acetyl-D-galactosamine(2-) + 30 UDPglucose <-> minor teichoic acid (acetylgalactosamine glucose phosphate, n=30) + 30 UDP + 30 UMP  (cytosol)
   MetaNetX MNXR84311

8. phospho-N-acetylmuramoyl-pentapeptide-transferase (gamma-glutamate), EC 2.7.8.13
   UDP-N-acetylmuramoyl-L-alanyl-gamma-D-glutamyl-L-lysyl-D-alanyl-D-alanine + Undecaprenyl phosphate -> Undecaprenyl-diphospho-N-acetylmuramoyl-L-alanyl-gamma-D-glutamyl-L-lysyl-D-alanyl-D-alanine + UMP  (cytosol)
   Genes: mraY [WP_003458662.1] or CJD_RS11535
   MetaNetX MNXR55822

9. UDP-N-acetylglucosamine-N-acetylmuramyl-(pentapeptide)pyrophosphoryl-undecaprenol N-acetylglucosamine transferase, EC 2.4.1.227
   Undecaprenyl-diphospho-N-acetylmuramoyl-L-alanyl-gamma-D-glutamyl-L-lysyl-D-alanyl-D-alanine + UDP-N-acetyl-alpha-D-glucosamine(2-) -> H+ + Undecaprenyl-diphospho-N-acetylmuramoyl-(N-acetylglucosamine)-L-alanyl-gamma-D-glutamyl-L-lysyl-D-alanyl-D-alanine + UDP  (cytosol)
   Genes: CJD_RS00750 or I6G60_RS05020 [WP_003451085.1]
   MetaNetX MNXR55984

10. phospho-N-acetylmuramoyl-pentapeptide-transferase (meso-2,6-diaminopimelate), EC 2.7.8.13
   Undecaprenyl phosphate + UDP-N-acetylmuramoyl-L-alanyl-D-glutamyl-meso-2,6-diaminopimeloyl-D-alanyl-D-alanine -> Undecaprenyl-diphospho-N-acetylmuramoyl-L-alanyl-D-glutamyl-meso-2,6-diaminopimeloyl-D-alanyl-D-alanine + UMP  (cytosol)
   Genes: CJD_RS11535 or mraY [WP_003458662.1]
   MetaNetX MNXR4101

11. UDP-N-acetylglucosamine-N-acetylmuramyl-(pentapeptide)pyrophosphoryl-undecaprenol N-acetylglucosamine transferase, EC 2.4.1.227
   UDP-N-acetyl-alpha-D-glucosamine(2-) + Undecaprenyl-diphospho-N-acetylmuramoyl-L-alanyl-D-glutamyl-meso-2,6-diaminopimeloyl-D-alanyl-D-alanine -> H+ + Undecaprenyl-diphospho-N-acetylmuramoyl-(N-acetylglucosamine)-L-ala-D-glu-meso-2,6-diaminopimeloyl-D-ala-D-ala + UDP  (cytosol)
   Genes: I6G60_RS05020 [WP_003451085.1] or CJD_RS00750
   MetaNetX MNXR55985

12. Peptidoglycan subunit synthesis
   Peptidoglycan polymer (n-1 subunits) + H+ + Undecaprenyl-diphospho-N-acetylmuramoyl-(N-acetylglucosamine)-L-ala-D-glu-meso-2,6-diaminopimeloyl-D-ala-D-ala -> Peptidoglycan polymer (n subunits) + CO2 + Undecaprenyl diphosphate  (cytosol)
   MetaNetX MNXR67415

13. undecaprenyl-diphosphatase, EC 3.6.1.27
   H2O + Undecaprenyl diphosphate -> H+ + phosphate + Undecaprenyl phosphate  (cytosol)
   Genes: CJD_RS14285 or WP_003456601.1
   MetaNetX MNXR55989

14. Teichoic acid glucose substituted export
   Peptidoglycan polymer (n-1 subunits) + Prenol-45n teichoic acid-glucose substituted <-> glycerol teichoic acid (n=45), linked, glucose substituted + Undecaprenyl phosphate  (cytosol)
   Genes: unknown gene and CJD_RS15100
   MetaNetX MNXR28653

15. Teichoic acid unsubstituted export
   Peptidoglycan polymer (n-1 subunits) + Prenol-45n teichoic acid <-> glycerol teichoic acid (n=45), linked, unsubstituted + Undecaprenyl phosphate  (cytosol)
   Genes: unknown gene and CJD_RS15100
   MetaNetX MNXR28652

16. Polyglycerol-phosphate alpha-glucosyltransferase
   Prenol-45n teichoic acid + 45 UDPglucose <-> 45 H+ + Prenol-45n teichoic acid-glucose substituted + 45 UDP  (cytosol)
   MetaNetX MNXR80491

17. Ethanolamine ammonia-lyase, EC 4.3.1.7
   Ethanolamine -> Acetaldehyde + Ammonium  (cytosol)
   Genes: CJD_RS05625 or (WP_003474289.1 or CJD_RS05620) or (WP_003459773.1 or CJD_RS12875)
   Rhea 15316; KEGG R00749; MetaNetX MNXR97968

18. Ethanolamine phosphorylase, EC 4.99.1.-
   Ethanolamine + phosphate -> (2-Aminoethyl)phosphonate + Hydrogen peroxide  (cytosol)
   Genes: CJD_RS01485 or CJD_RS15845
   MetaNetX MNXR15609

19. glucosamine-1-phosphate N-acetyltransferase, EC 2.3.1.157
   Acetyl-CoA + D-Glucosamine 1-phosphate -> N-Acetyl-D-glucosamine 1-phosphate + CoA + H+  (cytosol)
   Genes: CJD_RS02350 and CJD_RS02350
   MetaNetX MNXR2417

20. Hexadecanoyl(palmitoyl)-glycerol-3-phosphate O-acyltransferase
   Glycerol 3-phosphate + fa6coa,Iso-C16:0 CoA Isohexadecanoyl-CoA <-> 1-hexadecanoyl-sn-glycerol 3-phosphate + CoA  (cytosol)
   Genes: CJD_RS09965 and unknown gene
   MetaNetX MNXR80496

21. phosphoglucosamine mutase, EC 5.4.2.10
   D-Glucosamine 1-phosphate <-> D-Glucosamine 6-phosphate  (cytosol)
   Genes: WP_003457908.1 or CJD_RS09795
   MetaNetX MNXR4183

22. Stearoyl-glycerol-3-phosphate O-acyltransferase
   Glycerol 3-phosphate + Stearoyl-CoA (n-C18:0CoA) -> 1-octadecanoyl-sn-glycerol 3-phosphate + CoA  (cytosol)
   Genes: unknown gene and CJD_RS09965
   MetaNetX MNXR92341

23. Tetradecanoyl-CoA(myristoyl)-glycerol-3-phosphate O-acyltransferase
   Glycerol 3-phosphate + Tetradecanoyl-CoA (n-C14:0CoA) <-> 1-tetradecanoyl-sn-glycerol 3-phosphate + CoA  (cytosol)
   Genes: CJD_RS09965 and unknown gene
   MetaNetX MNXR28660

24. DTDP-4-Dehydrorhamnose 3, 5-Epimerase, EC 5.1.3.13
   dTDP-4-dehydro-6-deoxy-alpha-D-glucose(2-) -> dTDP-4-dehydro-6-deoxy-L-mannose(2-)  (cytosol)
   Genes: CJD_RS09440 or WP_003467069.1
   MetaNetX MNXR74752

25. myristoyl-lipoteichoic acid synthesis (n=24), linked, unsubstituted, EC 2.7.8.12
   24 CDPglycerol + Diglucosyl-1,2 dimyristoylglycerol <-> 24 CMP + 24 H+ + Myristoyllipoteichoic acid (n=24), linked, unsubstituted  (cytosol)
   Genes: CJD_RS03475
   MetaNetX MNXR28747

26. palmitoyl-lipoteichoic acid synthesis (n=24), linked, unsubstituted, EC 2.7.8.12
   24 CDPglycerol + Diglucosyl-1,2 dipalmitoylglycerol <-> 24 CMP + 24 H+ + Palmitoyllipoteichoic acid (n=24), linked, unsubstituted  (cytosol)
   Genes: CJD_RS03475
   MetaNetX MNXR28746

27. stearoyl-lipoteichoic acid synthesis (n=24), linked, unsubstituted, EC 2.7.8.12
   24 CDPglycerol + Diglucosyl-1,2 distearoylglycerol <-> 24 CMP + 24 H+ + Stearoyllipoteichoic acid (n=24), linked, unsubstituted  (cytosol)
   Genes: CJD_RS03475
   MetaNetX MNXR28748

28. anteisopentadecanoyl-lipoteichoic acid synthesis (n=24), linked, unsubstituted, EC 2.7.8.12
   24 CDPglycerol + Diglucosyl-1,2 dianteisopentadecanoylglycerol <-> Anteisopentadecanoyllipoteichoic acid (n=24), linked, unsubstituted + 24 CMP + 24 H+  (cytosol)
   Genes: CJD_RS03475
   MetaNetX MNXR28753

29. anteisoheptadecanoyl-lipoteichoic acid synthesis (n=24), linked, unsubstituted, EC 2.7.8.12
   24 CDPglycerol + Diglucosyl-1,2 dianteisoheptadecanoylglycerol <-> Anteisoheptadecanoyllipoteichoic acid (n=24), linked, unsubstituted + 24 CMP + 24 H+  (cytosol)
   Genes: CJD_RS03475
   MetaNetX MNXR28750

30. isotetradecanoyl-lipoteichoic acid synthesis (n=24), linked, unsubstituted, EC 2.7.8.12
   24 CDPglycerol + Diglucosyl-1,2 diisotetradecanoylglycerol <-> 24 CMP + 24 H+ + Isotetradecanoyllipoteichoic acid (n=24), linked, unsubstituted  (cytosol)
   Genes: CJD_RS03475
   MetaNetX MNXR28751

31. isopentadecanoyl-lipoteichoic acid synthesis (n=24), linked, unsubstituted, EC 2.7.8.12
   24 CDPglycerol + Diglucosyl-1,2 diisopentadecanoylglycerol <-> 24 CMP + 24 H+ + Isopentadecanoyllipoteichoic acid (n=24), linked, unsubstituted  (cytosol)
   Genes: CJD_RS03475
   MetaNetX MNXR28752

32. isohexadecanoyl-lipoteichoic acid synthesis (n=24), linked, unsubstituted, EC 2.7.8.12
   24 CDPglycerol + Diglucosyl-1,2 diisohexadecanoylglycerol <-> 24 CMP + 24 H+ + Isohexadecanoyllipoteichoic acid (n=24), linked, unsubstituted  (cytosol)
   Genes: CJD_RS03475
   MetaNetX MNXR28754

33. isoheptadecanoyl-lipoteichoic acid synthesis (n=24), linked, unsubstituted, EC 2.7.8.12
   24 CDPglycerol + Diglucosyl-1,2 diisoheptadecanoylglycerol <-> 24 CMP + 24 H+ + Isoheptadecanoyllipoteichoic acid (n=24), linked, unsubstituted  (cytosol)
   Genes: CJD_RS03475
   MetaNetX MNXR28749

34. UDP-N-acetylenolpyruvoylglucosamine reductase, EC 1.1.1.158
   H+ + NADPH + UDP-N-acetyl-3-O-(1-carboxyvinyl)-D-glucosamine -> NADP+ + UDP-N-acetylmuramate  (cytosol)
   Genes: CJD_RS03185 or WP_003473779.1
   MetaNetX MNXR55988

35. UDP-N-acetylmuramoyl-L-alanine synthetase, EC 6.3.2.8
   L-alanine + ATP + UDP-N-acetylmuramate -> ADP + H+ + phosphate + UDP-N-acetylmuramoyl-L-alanine  (cytosol)
   Genes: CJD_RS02335 or WP_003474076.1
   MetaNetX MNXR55986

36. UDP-N-acetylmuramoyl-L-alanyl-D-glutamate synthetase, EC 6.3.2.9
   ATP + D-Glutamate + UDP-N-acetylmuramoyl-L-alanine -> ADP + H+ + phosphate + UDP-N-acetylmuramoyl-L-alanyl-D-glutamate  (cytosol)
   Genes: WP_003459349.1 or CJD_RS10905
   MetaNetX MNXR5205

37. UDP-N-acetylmuramoyl-L-alanyl-D-glutamate:L-lysine ligase
   ATP + L-lysine + UDP-N-acetylmuramoyl-L-alanyl-D-glutamate <-> ADP + H+ + phosphate + UDP-N-acetylmuramoyl-L-alanyl-alpha-D-glutamyl-L-lysine  (cytosol)
   Genes: WP_004460492.1 or CJD_RS09815

38. UDP-N-acetylmuramoyl-L-alanyl-D-glutamyl-meso-2,6-diaminopimelate synthetase, EC 6.3.2.13
   meso-2,6-Diaminoheptanedioate + ATP + UDP-N-acetylmuramoyl-L-alanyl-D-glutamate -> ADP + H+ + phosphate + UDP-N-acetylmuramoyl-L-alanyl-D-gamma-glutamyl-meso-2,6-diaminopimelate  (cytosol)
   Genes: CJD_RS11545
   MetaNetX MNXR5186

39. UDP-N-acetylmuramoyl-L-alanyl-D-glutamyl-meso-2,6-diaminopimeloyl-D-alanyl-D-alanine synthetase, EC 6.3.2.15
   D-Alanyl-D-alanine + ATP + UDP-N-acetylmuramoyl-L-alanyl-D-gamma-glutamyl-meso-2,6-diaminopimelate -> ADP + H+ + phosphate + UDP-N-acetylmuramoyl-L-alanyl-D-glutamyl-meso-2,6-diaminopimeloyl-D-alanyl-D-alanine  (cytosol)
   MetaNetX MNXR5251

40. Undecaprenyl diphosphate synthase, EC 2.5.1.31
   Farnesyl diphosphate + 8 Isopentenyl diphosphate -> 8 Diphosphate + Undecaprenyl diphosphate  (cytosol)
   Genes: CJD_RS16705 or CJD_RS16910
   MetaNetX MNXR55990

Genes: WP_004460492.1, CJD_RS09815, mraY, CJD_RS11535, CJD_RS03475, CJD_RS05625, WP_003474289.1, CJD_RS05620, WP_003459773.1, CJD_RS12875, CJD_RS01485, CJD_RS15845, CJD_RS02350, CJD_RS09965, WP_003457908.1, CJD_RS09795, WP_003474878.1, CJD_RS09440, WP_003467069.1, CJD_RS15100, CJD_RS11545, CJD_RS00750, I6G60_RS05020, WP_003459349.1, CJD_RS10905, CJD_RS02335, WP_003474076.1, CJD_RS03185, WP_003473779.1, CJD_RS14285, WP_003456601.1, CJD_RS16705, CJD_RS16910